One subsystem of SRR9206015.asm1 (Gibbons-Lab/2021_microbiome_course_data), a genome-scale metabolic model of an organism or community that the file does not name: 4 reactions and 2 genes.
The model file names no subsystems; reactions are grouped by the subsystem or pathway that their identifiers have in BiGG, VMH, KEGG or MetaCyc, so a group may be only a fragment of its pathway.

- ATP + Benzoate + CoA + 4 H+ => AMP + Benzoyl-CoA + Diphosphate in the cytosol. Benzoate CoA ligase (EC 6.2.1.25), encoded by k141_3206_193.
- Benzoate + 4 H+ + Succinyl-CoA <=> Benzoyl-CoA + Succinate in the cytosol. Succinyl:benzoate CoA transferase, encoded by k141_2411_56.
- 4-Hydroxybenzoate + Succinyl-CoA <=> 4 hydroxybenoyl CoA + Succinate in the cytosol. Succinyl:4-hydroxybenzoate CoA transferase, encoded by k141_2411_56.
- 4-Hydroxybenzoate + ATP + CoA => 4 hydroxybenoyl CoA + AMP + Diphosphate in the cytosol. 4-hydroxybenzoate--coenzyme A ligase (EC 6.2.1.27), encoded by k141_3206_193.

Genes: k141_3206_193, k141_2411_56

Subsystem: Aromatic Compound degradation